One subsystem of unknown_taxon_SEED_model (opencobra/COBRA.papers), a genome-scale metabolic model of Achromobacter insuavis: 17 reactions and 23 genes.
The model file names no subsystems; reactions are grouped by the subsystem or pathway that their identifiers have in BiGG, VMH, KEGG or MetaCyc, so a group may be only a fragment of its pathway.

1. acetyl CoA L serine O acetyltransferase, EC 2.3.1.30
   Acetyl-CoA + L-Serine -> CoA + O-Acetyl-L-serine  (cytosol_0)
   Genes: Achromobacter_insuavis_AXX_A__.RAST.CDS.230

2. O3 acetyl L serine hydrogen sulfide 2 amino 2 carboxyethyltransferase, EC 2.5.1.47, 2.5.1.65
   H2S + O-Acetyl-L-serine -> Acetate + L-Cysteine  (cytosol_0)
   Genes: Achromobacter_insuavis_AXX_A__.RAST.CDS.2109 or Achromobacter_insuavis_AXX_A__.RAST.CDS.3674

3. O-Acetyl-L-homoserine succinate-lyase (adding cysteine), EC 2.5.1.48
   L-Cysteine + O-Acetyl-L-homoserine <-> Acetate + H+ + Cystathionine  (cytosol_0)
   Genes: Achromobacter_insuavis_AXX_A__.RAST.CDS.5567

4. L Cysteine hydrogen sulfide lyase deaminating pyruvate forming, EC 4.1.99.1, 4.4.1.1, 4.4.1.28
   H2O + L-Cysteine -> NH3 + Pyruvate + H+ + H2S  (cytosol_0)
   Genes: Achromobacter_insuavis_AXX_A__.RAST.CDS.5044 or Achromobacter_insuavis_AXX_A__.RAST.CDS.5266 or Achromobacter_insuavis_AXX_A__.RAST.CDS.2253 or Achromobacter_insuavis_AXX_A__.RAST.CDS.5158 or Achromobacter_insuavis_AXX_A__.RAST.CDS.2078

5. O4 succinyl L homoserine hydrogen sulfide S 3 amino 3 carboxypropyltransferase, EC 2.5.1.-, 2.5.1.48
   H2S + O-Succinyl-L-homoserine -> Succinate + Homocysteine  (cytosol_0)
   Genes: Achromobacter_insuavis_AXX_A__.RAST.CDS.3911 or Achromobacter_insuavis_AXX_A__.RAST.CDS.5317

6. 5 Methyltetrahydropteroyltri L glutamate L homocysteine S methyltransferase, EC 2.1.1.14
   Homocysteine + 5-Methyltetrahydropteroyltri-L-glutamate <-> L-Methionine + Tetrahydropteroyltri-L-glutamate  (cytosol_0)
   Genes: Achromobacter_insuavis_AXX_A__.RAST.CDS.3807 or Achromobacter_insuavis_AXX_A__.RAST.CDS.2390

7. ATP L methionine S adenosyltransferase, EC 2.5.1.6
   H2O + ATP + L-Methionine -> Phosphate + PPi + S-Adenosyl-L-methionine + H+  (cytosol_0)
   Genes: Achromobacter_insuavis_AXX_A__.RAST.CDS.1850

8. S adenosyl L methionine carboxy lyase 5 deoxy 5 adenosyl3 aminopropylmethylsulfonium forming, EC 4.1.1.50
   S-Adenosyl-L-methionine + H+ -> CO2 + S-Adenosylmethioninamine  (cytosol_0)
   Genes: Achromobacter_insuavis_AXX_A__.RAST.CDS.510

9. S-Adenosylmethioninamine:putrescine 3-aminopropyltransferase, EC 2.5.1.16
   Putrescine + S-Adenosylmethioninamine -> H+ + 5-Methylthioadenosine + Spermidine  (cytosol_0)
   Genes: Achromobacter_insuavis_AXX_A__.RAST.CDS.516 or Achromobacter_insuavis_AXX_A__.RAST.CDS.5862

10. L-methionine:oxidized-thioredoxin S-oxidoreductase, EC 1.8.4.13, 1.8.4.14
   H2O + L-Methionine + trdox <-> L-Methionine S-oxide + trdrd  (cytosol_0)
   Genes: Achromobacter_insuavis_AXX_A__.RAST.CDS.2952 or Achromobacter_insuavis_AXX_A__.RAST.CDS.5362

11. O acetyl L homoserine acetate lyase L homocysteine forming
   H2S2O3 + O-Acetyl-L-homoserine + trdrd -> Acetate + H+ + Sulfite + Homocysteine + trdox  (cytosol_0)
   Genes: Achromobacter_insuavis_AXX_A__.RAST.CDS.3911 or Achromobacter_insuavis_AXX_A__.RAST.CDS.5317

12. 5-Methyltetrahydrofolate:L-homocysteine S-methyltransferase, EC 2.1.1.13
   Homocysteine + 5-Methyltetrahydrofolate <-> L-Methionine + Tetrahydrofolate  (cytosol_0)
   Genes: Achromobacter_insuavis_AXX_A__.RAST.CDS.2644

13. S-Adenosyl-L-homocysteine hydrolase, EC 3.3.1.1
   H2O + S-Adenosyl-homocysteine <-> Homocysteine + Adenosine  (cytosol_0)
   Genes: Achromobacter_insuavis_AXX_A__.RAST.CDS.1838

14. O acetyl L homoserine hydrogen sulfide S 3 amino 3 carboxypropyltransferase, EC 2.5.1.49, 4.2.99.10
   H2S + O-Acetyl-L-homoserine -> Acetate + Homocysteine  (cytosol_0)
   Genes: Achromobacter_insuavis_AXX_A__.RAST.CDS.5317 or Achromobacter_insuavis_AXX_A__.RAST.CDS.3911

15. O Succinyl L homoserine succinate lyase deaminating 2 oxobutanoate forming, EC 2.5.1.48, 4.3.1.-
   H2O + O-Succinyl-L-homoserine -> NH3 + Succinate + H+ + 2-Oxobutyrate  (cytosol_0)
   Genes: Achromobacter_insuavis_AXX_A__.RAST.CDS.5567

16. Acetyl-CoA:L-homoserine O-acetyltransferase, EC 2.3.1.31
   Acetyl-CoA + L-Homoserine -> CoA + O-Acetyl-L-homoserine  (cytosol_0)
   Genes: Achromobacter_insuavis_AXX_A__.RAST.CDS.2606

17. 1 2 dihydroxy 5 methylthiopent 1 en 3 one oxygen oxidoreductase formate forming, EC 1.13.11.54
   O2 + 1,2-dihydroxy-3-keto-5-methylthiopentene -> Formate + 2 H+ + 4-methylthio 2-oxobutyrate  (cytosol_0)
   Genes: Achromobacter_insuavis_AXX_A__.RAST.CDS.1634

Subsystem: Cysteine and methionine metabolism